1307.4627 (emmamglass/Bacterial_Pathogens_GENRE_Database): Glycine, serine and threonine metabolism
Organism: Streptococcus suis
17 reactions and 22 genes.
The model file names no subsystems; reactions are grouped by the subsystem or pathway that their identifiers have in BiGG, VMH, KEGG or MetaCyc, so a group may be only a fragment of its pathway.
Identifiers like sst:SSUST3_1646 are KEGG genes, often of other species, which seem to stand in for this genome's matching genes.

- ATP + L-Aspartate ⇌ ADP + 4-Phospho-L-aspartate in the cytosol. Aspartate Kinase (EC 2.7.2.4), encoded by sst:SSUST3_1646.
- 4-Phospho-L-aspartate + NADPH + H+ ⇌ L-Aspartate4-semialdehyde + NADP + Phosphate in the cytosol. Aspartate-Semialdehyde Dehydrogenase (EC 1.2.1.11), encoded by ssb:SSUBM407_1160 or kci:CKCE_0405.
- NAD + L-Homoserine ⇌ NADH + H+ + L-Aspartate4-semialdehyde in the cytosol. Homoserine Dehydrogenase (EC 1.1.1.3), encoded by ssk:SSUD12_0981.
- NADP + L-Homoserine ⇌ NADPH + H+ + L-Aspartate4-semialdehyde in the cytosol. Homoserine Dehydrogenase (EC 1.1.1.3), encoded by ssk:SSUD12_0981.
- L-Glutamate + L-Aspartate4-semialdehyde ⇌ L-2,4-Diaminobutyrate + 2-Oxoglutarate in the cytosol. L-2,4-diaminobutyrate:2-oxoglutarate 4-aminotransferase (EC 2.6.1.-, 2.6.1.76), encoded by cvi:CV_2798.
- 2-Oxoglutarate + phosphoserine ⇌ L-Glutamate + 3-Phosphonooxypyruvate in the cytosol. 3Php Transaminase (EC 2.6.1.52), encoded by ssut:TL13_1113.
- NAD + 3-Phosphoglycerate ⇌ 3-Phosphonooxypyruvate + NADH + H+ in the cytosol. Phosphoglycerate Dehydrogenase (EC 1.1.1.95), encoded by ssk:SSUD12_1134.
- phosphoserine + H2O → Phosphate + L-Serine in the cytosol. L-O-Phosphoserine phosphohydrolase (EC 3.1.3.3), encoded by ssui:T15_1527 or cale:FDN13_02295 or obj:EIO64_02585.
- L-Serine + Tetrahydrofolate ⇌ Glycine + 5-10-Methylenetetrahydrofolate + H2O in the cytosol. 5,10-Methylenetetrahydrofolate:glycine hydroxymethyltransferase (EC 2.1.2.1), encoded by sst:SSUST3_0986 or ssq:SSUD9_0763.
- L-Allothreonine ⇌ Glycine + Acetaldehyde in the cytosol. Rxn0-5234.M.Chlamyexp.L-Allo-Threonine (EC 4.1.2.48, 4.1.2.49, 4.1.2.5), encoded by srp:SSUST1_1061.
- L-Threonine ⇌ Glycine + Acetaldehyde in the cytosol. Threonine Aldolase (EC 4.1.2.5), encoded by srp:SSUST1_1061.
- L-Serine → NH3 + Pyruvate in the cytosol. L-Serine Ammonia-Lyase (EC 4.2.1.13, 4.3.1.17, 4.3.1.19), encoded by ssb:SSUBM407_2013 or ssu:SSU05_1885 or srp:SSUST1_2060.
- ATP + L-Homoserine → ADP + H+ + O-Phospho-L-homoserine in the cytosol. ATP:L-homoserine O-phosphotransferase (EC 2.7.1.39), encoded by ssb:SSUBM407_1085.
- O-Phospho-L-homoserine + H2O → Phosphate + L-Threonine in the cytosol. O-Phospho-L-homoserine phospho-lyase (adding water) (EC 4.2.3.1, 4.2.99.2), encoded by barb:AOA66_1099 or sst:SSUST3_0285.
- L-Threonine → NH3 + 2-Oxobutyrate in the cytosol. L-serine dehydratase (EC 4.3.1.19), encoded by ssu:SSU05_1885.
- Ectoine + H2O ⇌ (2S)-2-acetamido-4-aminobutanoate in the cytosol. R09800 (EC 3.5.4.44), encoded by aqt:FN924_17770 or ocn:CUC15_04445.
- Dihydrolipolprotein + NAD ⇌ Lipoylprotein + NADH + H+ in the cytosol. dihydrolipoylprotein:NAD+ oxidoreductase (EC 1.8.1.4), encoded by ssq:SSUD9_1863.

Genes: ssb:SSUBM407_1160, kci:CKCE_0405, sst:SSUST3_0986, ssq:SSUD9_0763, ssb:SSUBM407_2013, ssu:SSU05_1885, srp:SSUST1_2060, sst:SSUST3_1646, ssk:SSUD12_1134, ssui:T15_1527, cale:FDN13_02295, obj:EIO64_02585, barb:AOA66_1099, sst:SSUST3_0285, srp:SSUST1_1061, ssb:SSUBM407_1085, ssk:SSUD12_0981, aqt:FN924_17770, ocn:CUC15_04445, ssut:TL13_1113, cvi:CV_2798, ssq:SSUD9_1863